A KEGG organism pathway
Organism: Mycolicibacterium diernhoferi (Prokaryotes > Bacteria > Actinomycetota > Mycolicibacterium)
The steps and any description are KEGG's general ones. This genome's genes are matched to them by orthology.

## Reaction sequence 1
1. Sulfate => Adenylyl sulfate. ATP + Sulfate <=> Diphosphate + Adenylyl sulfate (R00529, EC 2.7.7.4). Catalysed by bifunctional enzyme CysN/CysC: cysN (K0O62_21355); sulfate adenylyltransferase subunit 2: cysD (K0O62_21360).
2. Adenylyl sulfate => 3'-Phosphoadenylyl sulfate. ATP + Adenylyl sulfate <=> ADP + 3'-Phosphoadenylyl sulfate (R00509, EC 2.7.1.25). Catalysed by bifunctional enzyme CysN/CysC: cysN.
3. 3'-Phosphoadenylyl sulfate => Sulfite. Thioredoxin + 3'-Phosphoadenylyl sulfate <=> Thioredoxin disulfide + Sulfite + Adenosine 3',5'-bisphosphate (R02021, EC 1.8.4.8). Catalysed by phosphoadenosine phosphosulfate reductase: K0O62_18920.
4. Sulfite => Hydrogen sulfide. Hydrogen sulfide + 3 NADP+ + 3 H2O <=> Sulfite + 3 NADPH + 3 H+ (R00858, EC 1.8.1.2). Catalysed by sulfite reductase (NADPH) flavoprotein alpha-component: K0O62_11030, K0O62_14245. Alternatively: Hydrogen sulfide + 6 Oxidized ferredoxin + 3 H2O <=> Sulfite + 6 Reduced ferredoxin + 6 H+ (R00859, EC 1.8.7.1). Catalysed by sulfite reductase (ferredoxin): K0O62_18915.

## Further reactions
Hydrogen sulfide => L-Cysteine. O-Acetyl-L-serine + Hydrogen sulfide <=> L-Cysteine + Acetate (R00897, EC 2.5.1.47). Catalysed by cysteine synthase: K0O62_26615.

The pathway described above: Sulfur cycle - Mycolicibacterium diernhoferi
KEGG pathway mdf01320
Class: Pathway map

Sulfur is one of the six most common chemical elements CHNOPS that constitute living organisms. This map shows a biogeochemical cycle of sulfur compounds and how different microorganisms are responsible for chemical transformations under different environments including atmospheric, hydrospheric and lithospheric environments. Details of chemical reactions and responsible enzymes are shown in map00920 for Sulfur metabolism. Here chemical transformations are represented by KEGG modules, including sulfur reduction from elemental sulfur to hydrogen sulfide by sulfur-reducing bacteria and archaea, sulfide oxidation from hydrogen sulfide to elemental sulfur by sulfur-oxidizing phototrophs, sulfur oxidataion from thiosulfate to sulfate by sulfur-oxidizing chemotrophs, dissimilatory sulfate reduction by sulfate-reducing bacteria and archaea, and assimilatory sulfate reduction by both prokaryotes and eukaryotes excluding animals.

## Modules complete in this genome
Cysteine biosynthesis, serine => cysteine (M00021)
Assimilatory sulfate reduction, sulfate => H2S (M00176)
